Cardiolipin Biosynthesis CL(i-14:0/a-15:0/i-22:0/i-15:0)[rac] (SMP0418377)

Organism: Mus musculus
Category: Metabolite Pathway / Metabolic

Description:
Cardiolipin (CL) is an important component of the inner mitochondrial membrane where it constitutes about 20% of the total lipid composition. It is essential for the optimal function of numerous enzymes that are involved in mitochondrial energy metabolism (Wikipedia). Cardiolipin biosynthesis occurs mainly in the mitochondria, but there also exists an alternative synthesis route for CDP-diacylglycerol that takes place in the endoplasmic reticulum. This second route may supplement this pathway. All membrane-localized enzymes are coloured dark green in the image. First, dihydroxyacetone phosphate (or glycerone phosphate) from glycolysis is used by the cytosolic enzyme glycerol-3-phosphate dehydrogenase [NAD(+)] to synthesize sn-glycerol 3-phosphate. Second, the mitochondrial outer membrane enzyme glycerol-3-phosphate acyltransferase esterifies an acyl-group to the sn-1 position of sn-glycerol 3-phosphate to form 1-acyl-sn-glycerol 3-phosphate (lysophosphatidic acid or LPA). Third, the enzyme 1-acyl-sn-glycerol-3-phosphate acyltransferase converts LPA into phosphatidic acid (PA or 1,2-diacyl-sn-glycerol 3-phosphate) by esterifying an acyl-group to the sn-2 position of the glycerol backbone. PA is then transferred to the inner mitochondrial membrane to continue cardiolipin synthesis. Fourth, magnesium-dependent phosphatidate cytidylyltransferase catalyzes the conversion of PA into CDP-diacylglycerol. Fifth, CDP-diacylglycerol--glycerol-3-phosphate 3-phosphatidyltransferase synthesizes phosphatidylglycerophosphate (PGP). Sixth, phosphatidylglycerophosphatase and protein-tyrosine phosphatase dephosphorylates PGP to form phosphatidylglycerol (PG). Last, cardiolipin synthase catalyzes the synthesis of cardiolipin by transferring a phosphatidyl group from a second CDP-diacylglycerol to PG. It requires a divalent metal cation cofactor.

References:
PMID 3027100, PMID 3755721, PMID 3015943, PMID 1721057, PMID 16682971, PMID 16141072